One subsystem of AGORA2 Clostridium perfringens str 13, a genome-scale metabolic model of Clostridium perfringens str 13, version 2.01: 17 reactions and 20 genes.

1. D-Arabinonate hydro-lyase
   D-Arabinonate <=> 2-Dehydro-3-deoxy-D-xylonate + H2O  (cytosol)
   Genes: I6G60_RS14550

2. L-arabinose isomerase, EC 5.3.1.4
   L-arabinose <=> L-Ribulose  (cytosol)
   Genes: CPE_RS06265

3. beta-D-Glucuronoside glucuronosohydrolase
   beta-D-Glucuronide + H2O <=> D-glucuronate + alcohol  (cytosol)
   Genes: WP_011009663.1

4. beta-D-glucuronoside glucuronosohydrolase
   Luteolin 7-O-[beta-D-glucuronosyl-(1->2)-beta-D-glucuronide]-4-O-beta-D- glucuronide + H2O <=> D-glucuronate + Luteolin 7-O-beta-D-diglucuronide  (cytosol)
   Genes: WP_011009663.1

5. glucuronate isomerase (D-glucuronate), EC 5.3.1.12
   D-glucuronate <=> D-Fructuronate  (cytosol)
   Genes: CPE_RS01110 or WP_011009640.1

6. Mannonate oxidoreductase, EC 1.1.1.57
   D-Mannonate + NAD+ <=> D-Fructuronate + H+ + NADH  (cytosol)
   Genes: CPE_RS01095

7. ATP:D-galacturonate 1-phosphotransferase
   ATP + D-Galacturonate <=> ADP + D-Galacturonate 1-phosphate  (cytosol)
   Genes: CPE_RS07025 or udk

8. glucuronate isomerase (D-galacturonate), EC 5.3.1.12
   D-Galacturonate <=> D-Tagaturonate  (cytosol)
   Genes: CPE_RS01110 or WP_011009640.1

9. Lacaldehyde reductase (R-propane-1,2-diol forming), NADPH, EC 1.1.1.21
   H+ + (R)-lactaldehyde + NADPH <=> (R)-propane-1,2-diol + NADP+  (cytosol)
   Genes: CPE_RS04835

10. D-mannonate hydrolyase, EC 4.2.1.8
   D-Mannonate => 2-Dehydro-3-deoxy-D-gluconate + H2O  (cytosol)
   Genes: CPE_RS01105 or WP_011009639.1

11. 2-dehydro-3-deoxygluconokinase, EC 2.7.1.178, 2.7.1.45
   2-Dehydro-3-deoxy-D-gluconate + ATP => 2-Dehydro-3-deoxy-D-gluconate 6-phosphate + ADP + H+  (cytosol)
   Genes: CPE_RS01080

12. L-ribulose-5-phosphate 3-epimerase, EC 5.1.3.22, 5.-.-.-
   L-Ribulose 5-phosphate <=> L-Xylulose 5-phosphate  (cytosol)
   Genes: 195102.6.1809_38.peg

13. Rhamnulokinase, EC 2.7.1.5
   ATP + L-xylulose <=> ADP + H+ + L-Xylulose 1-phosphate  (cytosol)
   Genes: CPE_RS01990

14. UDP galactose:undecaprenyl-phosphate galactose phosphotransferase
   Undecaprenyl phosphate + UDP-D-galactose(2-) <=> alpha-D-Galactosyl-diphosphoundecaprenol + UMP  (cytosol)
   Genes: CPE_RS03480 or CPE_RS02855

15. UDP-glucose 4,6-hydro-lyase (UDP-4-dehydro-6-deoxy-D-glucose-forming)
   UDPglucose <=> H2O + UDP-4-dehydro-6-deoxy-D-glucose  (cytosol)
   Genes: WP_011009639.1 or CPE_RS01105

16. UDPglucoseNAD+ oxidoreductase, EC 1.1.1.22
   H2O + 2 NAD+ + UDPglucose <=> 3 H+ + 2 NADH + UDP-D-glucuronate  (cytosol)
   Genes: WP_011009851.1 or CPE_RS02860

17. xylose isomerase, EC 5.3.1.5
   aldehydo-D-xylose <=> D-xylulose  (cytosol)
   Genes: CPE_RS11765 or WP_003462349.1

Genes: I6G60_RS14550, CPE_RS06265, WP_011009663.1, CPE_RS01080, CPE_RS07025, udk, CPE_RS01110, WP_011009640.1, CPE_RS04835, CPE_RS01095, CPE_RS01105, WP_011009639.1, 195102.6.1809_38.peg, CPE_RS01990, CPE_RS03480, CPE_RS02855, WP_011009851.1, CPE_RS02860, CPE_RS11765, WP_003462349.1

Subsystem: Pentose and glucuronate interconversions